Model Exported from COBRA Toolbox (emilpaulitz/PCM): Cyanoamino acid metabolism
Organism: an organism or community that the file does not name
3 reactions.

- Cysteine + Hydrogen cyanide <-> H+, proton + Hydrosulfide + 3-Cyano-L-alanine in the chloroplast. L-cysteine hydrogen-sulfide-lyase (adding HCN) (EC 4.4.1.9), no gene assigned. Evidence and GPR from Uniprot or BRENDA
- H2O, water + 3-Cyano-L-alanine -> L-Asparagine in the chloroplast. L-asparagine hydro-lyase (3-cyanoalanine-forming) (EC 3.5.5.4, 4.2.1.65), no gene assigned. Evidence and GPR from Uniprot or BRENDA
- H2O, water + L-Asparagine -> Ammonia + Aspartate in the chloroplast. L-asparagine amidohydrolase (EC 3.5.1.1, 3.5.1.38, 3.5.5.4), no gene assigned. Evidence and GPR from Uniprot or BRENDA